# Cardiolipin Biosynthesis CL(8:0/11:0/23:0/24:0) (SMP0228542)

Organism: Homo sapiens
Category: Metabolite Pathway / Metabolic

## Description
Cardiolipin (CL) is an important component of the inner mitochondrial membrane where it constitutes about 20% of the total lipid composition. It is essential for the optimal function of numerous enzymes that are involved in mitochondrial energy metabolism (Wikipedia). Cardiolipin biosynthesis occurs mainly in the mitochondria, but there also exists an alternative synthesis route for CDP-diacylglycerol that takes place in the endoplasmic reticulum. This second route may supplement this pathway. All membrane-localized enzymes are coloured dark green in the image. First, dihydroxyacetone phosphate (or glycerone phosphate) from glycolysis is used by the cytosolic enzyme glycerol-3-phosphate dehydrogenase [NAD(+)] to synthesize sn-glycerol 3-phosphate. Second, the mitochondrial outer membrane enzyme glycerol-3-phosphate acyltransferase esterifies an acyl-group to the sn-1 position of sn-glycerol 3-phosphate to form 1-acyl-sn-glycerol 3-phosphate (lysophosphatidic acid or LPA). Third, the enzyme 1-acyl-sn-glycerol-3-phosphate acyltransferase converts LPA into phosphatidic acid (PA or 1,2-diacyl-sn-glycerol 3-phosphate) by esterifying an acyl-group to the sn-2 position of the glycerol backbone. PA is then transferred to the inner mitochondrial membrane to continue cardiolipin synthesis. Fourth, magnesium-dependent phosphatidate cytidylyltransferase catalyzes the conversion of PA into CDP-diacylglycerol. Fifth, CDP-diacylglycerol--glycerol-3-phosphate 3-phosphatidyltransferase synthesizes phosphatidylglycerophosphate (PGP). Sixth, phosphatidylglycerophosphatase and protein-tyrosine phosphatase dephosphorylates PGP to form phosphatidylglycerol (PG). Last, cardiolipin synthase catalyzes the synthesis of cardiolipin by transferring a phosphatidyl group from a second CDP-diacylglycerol to PG. It requires a divalent metal cation cofactor.

## Reactions among these elements
1. Dihydroxyacetone phosphate + NADH => Glycerol 3-phosphate + NAD; catalysed by Glycerol-3-phosphate dehydrogenase [NAD(+)], cytoplasmic (GPD1)
2. Octanoyl-CoA + Glycerol 3-phosphate => Coenzyme A + LysoPA(8:0/0:0); catalysed by Glycerol-3-phosphate acyltransferase (GPAM)

## Proteins
Glycerol-3-phosphate dehydrogenase [NAD(+)], cytoplasmic (GPD1, P21695); 1-Acyl-sn-glycerol-3-phosphate acyltransferase epsilon (AGPAT5, Q9NUQ2); Phosphatidate cytidylyltransferase 2 (CDS2, O95674); CDP-diacylglycerol--glycerol-3-phosphate 3-phosphatidyltransferase, mitochondrial (PGS1, Q32NB8); Phosphatidylglycerophosphatase and protein-tyrosine phosphatase 1 (PTPMT1, Q8WUK0); Cardiolipin synthase (CRLS1, Q9UJA2); Glycerol-3-phosphate acyltransferase

## Genes in the diagram
GPAM

## Metabolites
Coenzyme A; Cytidine monophosphate; Cytidine triphosphate; Dihydroxyacetone phosphate; Glycerol 3-phosphate; Hydrogen Ion; LysoPA(8:0/0:0); NAD; NADH; Octanoyl-CoA; PG(16:0/16:0); Phosphate; Pyrophosphate; Undecanoyl-CoA; Water

## References
PMID 16678169, PMID 21173190, PMID 22409430, PMID 16460752, PMID 24549054, PMID 7772607, PMID 14702039, PMID 17974005